Pyrimidine metabolism in Winmispira thermophila DSM 6578
Subsystem of KBase model GCF_000184345.1, a genome-scale metabolic model of Winmispira thermophila DSM 6578. It holds 37 reactions and 24 genes.
The model file names no subsystems; reactions are grouped by the subsystem or pathway that their identifiers have in BiGG, VMH, KEGG or MetaCyc, so a group may be only a fragment of its pathway.

- ATP + CMP + H+ ⇌ ADP + CDP in the cytosol. ATP:CMP phosphotransferase (EC 2.7.4.14, 2.7.4.25), encoded by SPITH_RS06415.
- ATP + CDP ⇌ ADP + CTP in the cytosol. ATP:CDP phosphotransferase (EC 2.7.4.6), encoded by SPITH_RS09215.
- CTP + trdrd → H2O + dCTP + trdox in the cytosol. 2'-Deoxyuridine 5'-triphosphate:oxydized-thioredoxin 2'-oxidoreductase (EC 1.17.4.2), encoded by SPITH_RS07475.
- ATP + dCDP ⇌ ADP + dCTP in the cytosol. ATP:dCDP phosphotransferase (EC 2.7.4.6), encoded by SPITH_RS09215.
- H2O + H+ + dCTP → NH3 + dUTP in the cytosol. dCTP aminohydrolase (EC 3.5.4.13), encoded by SPITH_RS11110.
- ATP + dUDP ⇌ ADP + dUTP in the cytosol. ATP:dUDP phosphotransferase (EC 2.7.4.6), encoded by SPITH_RS09215.
- NADPH + H+ + trdox ⇌ NADP + trdrd in the cytosol. NADPH:oxidized-thioredoxin oxidoreductase (EC 1.6.4.5, 1.8.1.9), encoded by SPITH_RS07150.
- UTP + trdrd → H2O + dUTP + trdox in the cytosol. 2'-Deoxyuridine 5'-triphosphate:oxydized-thioredoxin 2'-oxidoreductase (EC 1.17.4.2), encoded by SPITH_RS07475.
- ATP + NH3 + UTP ⇌ ADP + Phosphate + CTP + 2 H+ in the cytosol. UTP:ammonia ligase(ADP-forming) (EC 6.3.4.2), encoded by SPITH_RS11400.
- H2O + CTP + H+ → NH3 + UTP in the cytosol. CTP aminohydrolase (EC 3.5.4.13), encoded by SPITH_RS11110.
- H2O + ATP + L-Glutamine + UTP → ADP + Phosphate + L-Glutamate + CTP + 2 H+ in the cytosol. UTP:L-glutamine amido-ligase (ADP-forming) (EC 6.3.4.2), encoded by SPITH_RS11400.
- UTP + Cytidine ⇌ UDP + CMP + H+ in the cytosol. UTP:cytidine 5'-phosphotransferase (EC 2.7.1.48), encoded by SPITH_RS06305.
- ATP + UDP ⇌ ADP + UTP in the cytosol. ATP:UDP phosphotransferase (EC 2.7.4.6), encoded by SPITH_RS09215.
- ATP + H+ + dCMP ⇌ ADP + dCDP in the cytosol. ATP:dCMP phosphotransferase (EC 2.7.4.14, 2.7.4.25), encoded by SPITH_RS06415.
- H2O + S-Dihydroorotate ⇌ H+ + N-Carbamoyl-L-aspartate in the cytosol. (S)-Dihydroorotate amidohydrolase (EC 3.5.2.3), encoded by SPITH_RS10280.
- ITP + Cytidine ⇌ CMP + H+ + IDP in the cytosol. ITP:cytidine 5'-phosphotransferase (EC 2.7.1.48), encoded by SPITH_RS06415.
- ITP + Uridine ⇌ H+ + IDP + UMP in the cytosol. ITP:uridine 5'-phosphotransferase (EC 2.7.1.48), encoded by SPITH_RS06305.
- GTP + Uridine ⇌ GDP + H+ + UMP in the cytosol. GTP:uridine 5'-phosphotransferase (EC 2.7.1.48), encoded by SPITH_RS06305.
- ATP + H+ + UMP ⇌ ADP + UDP in the cytosol. ATP:UMP phosphotransferase (EC 2.7.4.14, 2.7.4.22, 2.7.4.4), encoded by SPITH_RS11075.
- ATP + Uridine ⇌ ADP + H+ + UMP in the cytosol. ATP:uridine 5'-phosphotransferase (EC 2.7.1.48), encoded by SPITH_RS06305.
- GTP + Cytidine ⇌ GDP + CMP + H+ in the cytosol. GTP:cytidine 5'-phosphotransferase (EC 2.7.1.-, 2.7.1.48), encoded by SPITH_RS06305.
- H2O + 2 ATP + L-Glutamine + H2CO3 → 2 ADP + Phosphate + L-Glutamate + 2 H+ + Carbamoylphosphate in the cytosol. hydrogen-carbonate:L-glutamine amido-ligase (ADP-forming, carbamate-phosphorylating) (EC 6.3.5.5), encoded by SPITH_RS07240 and SPITH_RS07245.
- L-Aspartate + Carbamoylphosphate → Phosphate + H+ + N-Carbamoyl-L-aspartate in the cytosol. Carbamoyl-phosphate:L-aspartate carbamoyltransferase (EC 2.1.3.2), encoded by SPITH_RS07370 or SPITH_RS07370.
- ATP + Cytidine ⇌ ADP + CMP + H+ in the cytosol. ATP:cytidine 5'-phosphotransferase (EC 2.7.1.-, 2.7.1.213, 2.7.1.48), encoded by SPITH_RS06305.
- ATP + H+ + dUMP ⇌ ADP + dUDP in the cytosol. ATP:dUMP phosphotransferase (EC 2.7.4.4, 2.7.4.9), encoded by SPITH_RS11075.
- H2O + H+ + Deoxycytidine → NH3 + Deoxyuridine in the cytosol. Deoxycytidine aminohydrolase (EC 3.5.4.14, 3.5.4.5), encoded by SPITH_RS11945 and SPITH_RS03955.
- Phosphate + Deoxyuridine ⇌ Uracil + deoxyribose-1-phosphate in the cytosol. deoxyuridine:orthophosphate 2-deoxy-D-ribosyltransferase (EC 2.4.2.1, 2.4.2.23, 2.4.2.3), encoded by SPITH_RS11555 or SPITH_RS03420.
- Uracil + ribose-5-phosphate → H2O + Pseudouridine 5'-phosphate in the cytosol. uracil hydro-lyase (adding D-ribose 5-phosphate;pseudouridine-5'-phosphate-forming) (EC 3.2.-.-, 4.2.1.70), encoded by (SPITH_RS09575 and SPITH_RS05820) or (SPITH_RS02040 and SPITH_RS09090 and SPITH_RS05725).
- Phosphate + Uridine ⇌ Uracil + Ribose 1-phosphate in the cytosol. Uridine:phosphate alpha-D-ribosyltransferase (EC 2.4.2.2, 2.4.2.3), encoded by SPITH_RS03420.
- Phosphate + Cytidine ⇌ Cytosine + Ribose 1-phosphate in the cytosol. Cytidine:orthophosphate alpha-D-ribosyltransferase (EC 2.4.2.2), encoded by SPITH_RS03420.
- H2O + H+ + Cytidine → NH3 + Uridine in the cytosol. Cytidine aminohydrolase (EC 3.5.4.5), encoded by SPITH_RS11945 and SPITH_RS03955.
- H2O + dUMP → Phosphate + Deoxyuridine in the cytosol. 2'-Deoxyuridine 5'-monophosphate phosphohydrolase (EC 3.1.3.5), encoded by SPITH_RS04535.
- 5-10-Methylenetetrahydrofolate + dUMP + FADH2 → FAD + H+ + Tetrahydrofolate + dTMP in the cytosol. 5,10-methylenetetrahydrofolate,NADPH:dUMP C-methyltransferase (EC 2.1.1.148), no gene assigned.
- ATP + H+ + dTMP ⇌ ADP + dTDP in the cytosol. ATP:dTMP phosphotransferase (EC 2.7.4.12, 2.7.4.13, 2.7.4.9), encoded by SPITH_RS05880.
- ATP + dTDP ⇌ ADP + TTP in the cytosol. ATP:dTDP phosphotransferase (EC 2.7.4.6), encoded by SPITH_RS09215.
- PRPP + Orotate → PPi + H+ + Orotidylic acid in the cytosol. Orotidine-5'-phosphate:diphosphate phospho-alpha-D-ribosyl-transferase (EC 2.4.2.10), no gene assigned.
- H+ + Orotidylic acid → CO2 + UMP in the cytosol. orotidine-5'-phosphate carboxy-lyase (UMP-forming) (EC 4.1.1.23), encoded by SPITH_RS04495.